Shewanella_sediminis_HAW-EB3_SEED_model (yw595/SEED): Branched-Chain Amino Acid Biosynthesis
Organism: Shewanella sediminis
15 reactions and 12 genes.

reaction | equation | compartment | EC | gene rule | PMID
L-Isoleucine:NAD+ oxidoreductase(deaminating) | H2O + NAD + L-Isoleucine ⇌ NADH + NH3 + H+ + 3MOP | cytosol | 1.4.1.9 | peg.1651 | -
L-threonine ammonia-lyase | L-Threonine → NH3 + 2-Oxobutyrate | cytosol | 4.3.1.19 | peg.3716 | -
(S)-2-Aceto-2-hydroxybutanoate pyruvate-lyase (carboxylating) | 2-Oxobutyrate + 2-Hydroxyethyl-ThPP ⇌ TPP + 2-Aceto-2-hydroxybutanoate | cytosol | 2.2.1.6 | (peg.2359 and peg.2360) or (peg.3719 and peg.3720) | -
2-Acetolactate pyruvate-lyase (carboxylating) | TPP + ALCTT ⇌ Pyruvate + 2-Hydroxyethyl-ThPP | cytosol | 2.2.1.6 | (peg.2359 and peg.2360) or (peg.3719 and peg.3720) | -
(S)-2-Aceto-2-hydroxybutanoate:NADP+ oxidoreductase (isomerizing) | 2-Aceto-2-hydroxybutanoate ⇌ (R)-3-Hydroxy-3-methyl-2-oxopentanoate | cytosol | 1.1.1.86 | peg.3721 | -
(R)-2,3-Dihydroxy-3-methylpentanoate:NADP+ oxidoreductase | NADP + 2,3-Dihydroxy-3-methylvalerate ⇌ NADPH + H+ + (R)-3-Hydroxy-3-methyl-2-oxopentanoate | cytosol | 1.1.1.86 | peg.3721 | -
(R)-2,3-Dihydroxy-3-methylbutanoate:NADP+ oxidoreductase | NADP + 2,3-Dihydroxy-isovalerate ⇌ NADPH + H+ + 2-Oxo-3-hydroxyisovalerate | cytosol | 1.1.1.86 | peg.3721 | -
2-Acetolactate methylmutase | ALCTT ⇌ 2-Oxo-3-hydroxyisovalerate | cytosol | 5.4.99.3 | peg.3721 | -
2,3-Dihydroxy-3-methylbutanoate hydro-lyase | 2,3-Dihydroxy-isovalerate → H2O + 3-Methyl-2-oxobutanoate | cytosol | 4.2.1.9 | peg.3717 | -
3-Carboxy-3-hydroxy-4-methylpentanoate 3-methyl-2-oxobutanoate-lyase | H2O + Acetyl-CoA + 3-Methyl-2-oxobutanoate → CoA + H+ + 2-Isopropylmalate | cytosol | 4.1.3.12 | peg.346 | -
2-Isopropylmalate hydro-lyase | 2-Isopropylmalate ⇌ H2O + 2-Isopropylmaleate | cytosol | 4.2.1.33 | peg.348 and peg.349 | -
3-Isopropylmalate hydro-lyase | 3-Isopropylmalate ⇌ H2O + 2-Isopropylmaleate | cytosol | 4.2.1.33 | peg.348 and peg.349 | -
L-Valine:NAD+ oxidoreductase(deaminating) | H2O + NAD + L-Valine ⇌ NADH + NH3 + H+ + 3-Methyl-2-oxobutanoate | cytosol | 1.4.1.9 | peg.1651 | -
(R)-2,3-Dihydroxy-3-methylpentanoate hydro-lyase | 2,3-Dihydroxy-3-methylvalerate → H2O + 3MOP | cytosol | 4.2.1.9 | peg.3717 | -
3-Isopropylmalate:NAD+ oxidoreductase | NAD + 3-Isopropylmalate ⇌ NADH + H+ + 2-isopropyl-3-oxosuccinate | cytosol | 1.1.1.85 | peg.347 | -

Genes: peg.348, peg.349, peg.346, peg.3721, peg.1651, peg.3716, peg.3717, peg.2359, peg.2360, peg.3719, peg.3720, peg.347